Path2Models BMID000000140862: Valine, leucine and isoleucine degradation
Organism: Helicobacter pylori (strain B38)
10 reactions and 14 genes.
The model assigns no subsystems; reactions are grouped by the KEGG pathway of their KEGG reaction, so a group may be only a fragment of its pathway. Arrows are two-way because the pipeline did not curate directions.

reaction | equation | compartment | EC | gene rule | PMID
succinyl-CoA:acetoacetate CoA-transferase | acetoacetate + succinyl-CoA(5-) <-> acetoacetyl-CoA(4-) + succinate(2-) | intracellular | 2.8.3.5 | HELPY_0681 or HELPY_0682 | -
Acetyl-CoA:acetyl-CoA C-acetyltransferase | CoA + acetoacetyl-CoA(4-) <-> 2 acetyl-CoA(4-) | intracellular | 2.3.1.16, 2.3.1.9 | HELPY_0683 | -
L-Isoleucine:oxygen oxidoreductase (deaminating) | H2O + L-isoleucine zwitterion + dioxygen <-> NH4(+) + hydrogen peroxide + (S)-3-methyl-2-oxovalerate | intracellular | 1.4.3.2 | HELPY_1440 | -
L-Isoleucine:2-oxoglutarate aminotransferase | 2-oxoglutarate + L-isoleucine zwitterion <-> (S)-3-methyl-2-oxovalerate + L-glutamate | intracellular | 2.6.1.42, 2.6.1.67 | HELPY_1440 or MetaCyc_GJAG_1421_MONOMER | -
L-Valine:2-oxoglutarate aminotransferase | 3-methyl-2-oxobutanoate + L-glutamate <-> L-valine zwitterion + 2-oxoglutarate | intracellular | 2.6.1.42, 2.6.1.6 | HELPY_1440 or MetaCyc_GJAG_1421_MONOMER | -
L-Leucine:2-oxoglutarate aminotransferase | 4-methyl-2-oxopentanoate + L-glutamate <-> L-leucine zwitterion + 2-oxoglutarate | intracellular | 2.6.1.42, 2.6.1.6, 2.6.1.67 | HELPY_1440 or MetaCyc_GJAG_1421_MONOMER | -
L-leucine:NAD+ oxidoreductase (deaminating) | H(+) + NADH(2-) + NH4(+) + 4-methyl-2-oxopentanoate <-> L-leucine zwitterion + H2O + NAD(+) | intracellular | 1.4.1.9 | HELPY_1440 | -
3-Hydroxy-2-methylpropanoate:NAD+ oxidoreductase | 3-hydroxy-2-isobutyrate + NAD(+) <-> H(+) + NADH(2-) + (S)-methylmalonate semialdehyde | intracellular | 1.1.1.31, 1.1.1.35 | HELPY_0730 | -
L-Valine:NAD+ oxidoreductase(deaminating) | H(+) + NADH(2-) + NH4(+) + 3-methyl-2-oxobutanoate <-> L-valine zwitterion + H2O + NAD(+) | intracellular | 1.4.1.23, 1.4.1.9 | HELPY_1440 | -
enzyme N6-(dihydrolipoyl)lysine:NAD+ oxidoreductase | H(+) + NADH(2-) + Enzyme N6-(lipoyl)lysine <-> dihydrolipoylprotein + NAD(+) | intracellular | 1.8.1.4 | HELPY_0783 or HELPY_0784 or HELPY_0785 or HELPY_0786 or HELPY_1077 or HELPY_1078 or HELPY_1079 or HELPY_1081 | -